One subsystem of Lactobacillus plantarum strain Nizo2741 (Tjmoutinho/Lactobacillus), a genome-scale metabolic model of Lactiplantibacillus plantarum: 8 reactions and 9 genes.
The model file names no subsystems; reactions are grouped by the subsystem or pathway that their identifiers have in BiGG, VMH, KEGG or MetaCyc, so a group may be only a fragment of its pathway.

1. Nicotinamide amidohydrolase, EC 3.5.1.19, 3.5.1.4
   H2O + Nicotinamide => NH3 + Niacin  (cytosol)
   Genes: 1590_._208_._peg_._2297

2. Nicotinate D-ribonucleotide:diphosphate phosphoribosyltransferase, EC 2.4.2.11
   PPi + Nicotinate ribonucleotide <=> PRPP + Niacin  (cytosol)
   Genes: 1590_._208_._peg_._2423 or 1590_._208_._peg_._668

3. Nicotinate-nucleotide:pyrophosphate phosphoribosyltransferase (carboxylating), EC 2.4.2.19
   H+ + PRPP + Quinolinate => CO2 + PPi + Nicotinate ribonucleotide  (cytosol)
   Genes: 1590_._208_._peg_._1689

4. ATP:nicotinamide-nucleotide adenylyltransferase, EC 2.7.7.1, 2.7.7.18
   ATP + Nicotinate ribonucleotide <=> PPi + Deamido-NAD  (cytosol)
   Genes: 1590_._208_._peg_._69 or 1590_._208_._peg_._69

5. deamido-NAD+:ammonia ligase (AMP-forming), EC 6.3.1.5, 6.3.5.1
   ATP + NH3 + Deamido-NAD => NAD + PPi + AMP + 2 H+  (cytosol)
   Genes: 1590_._208_._peg_._669

6. ATP:N-ribosylnicotinamide 5'-phosphotransferase, EC 2.7.1.22
   ATP + N-Ribosylnicotinamide <=> ADP + H+ + Nicotinamide ribonucleotide  (cytosol)
   Genes: 1590_._208_._peg_._1450 or 1590_._208_._peg_._507

7. ATP:nicotinamide-nucleotide adenylyltransferase, EC 2.7.7.1, 2.7.7.18
   ATP + Nicotinamide ribonucleotide <=> NAD + PPi  (cytosol)
   Genes: 1590_._208_._peg_._69

8. ATP:NAD+ 2'-phosphotransferase, EC 2.7.1.23
   ATP + NAD <=> NADP + ADP + H+  (cytosol)
   Genes: 1590_._208_._peg_._1034

Genes: 1590_._208_._peg_._1689, 1590_._208_._peg_._2297, 1590_._208_._peg_._69, 1590_._208_._peg_._2423, 1590_._208_._peg_._668, 1590_._208_._peg_._1450, 1590_._208_._peg_._507, 1590_._208_._peg_._1034, 1590_._208_._peg_._669

Subsystem: Nicotinate and nicotinamide metabolism